Sulfur cycle - Mycobacterium ostraviense
KEGG pathway mot01320
Organism: Mycobacterium ostraviense (Prokaryotes > Bacteria > Actinomycetota > Mycobacterium)
Genes are placed on KEGG's reference pathway by orthology. The organism may not use every step.
Only part of this genome's gene assignments is listed here.
Class: Pathway map

Reactions:
* Sulfate => Adenylyl sulfate. ATP + Sulfate <=> Diphosphate + Adenylyl sulfate (R00529, EC 2.7.7.4). Catalysed by bifunctional enzyme CysN/CysC: cysC (LTS72_04695).
* Adenylyl sulfate => 3'-Phosphoadenylyl sulfate. ATP + Adenylyl sulfate <=> ADP + 3'-Phosphoadenylyl sulfate (R00509, EC 2.7.1.25). Catalysed by bifunctional enzyme CysN/CysC: cysC.
* Hydrogen sulfide => L-Cysteine. O-Acetyl-L-serine + Hydrogen sulfide <=> L-Cysteine + Acetate (R00897, EC 2.5.1.47). Catalysed by cysteine synthase: cysK (LTS72_06530).

Modules complete in this genome:
* Cysteine biosynthesis, serine => cysteine (M00021)
